Cardiolipin Biosynthesis CL(a-13:0/17:0/i-18:0/a-21:0) (SMP0664873)

Organism: Rattus norvegicus
Category: Metabolite Pathway / Metabolic
Propagated by homology from SMP0224362

Description:
Cardiolipin (CL) is an important component of the inner mitochondrial membrane where it constitutes about 20% of the total lipid composition. It is essential for the optimal function of numerous enzymes that are involved in mitochondrial energy metabolism (Wikipedia). Cardiolipin biosynthesis occurs mainly in the mitochondria, but there also exists an alternative synthesis route for CDP-diacylglycerol that takes place in the endoplasmic reticulum. This second route may supplement this pathway. All membrane-localized enzymes are coloured dark green in the image. First, dihydroxyacetone phosphate (or glycerone phosphate) from glycolysis is used by the cytosolic enzyme glycerol-3-phosphate dehydrogenase [NAD(+)] to synthesize sn-glycerol 3-phosphate. Second, the mitochondrial outer membrane enzyme glycerol-3-phosphate acyltransferase esterifies an acyl-group to the sn-1 position of sn-glycerol 3-phosphate to form 1-acyl-sn-glycerol 3-phosphate (lysophosphatidic acid or LPA). Third, the enzyme 1-acyl-sn-glycerol-3-phosphate acyltransferase converts LPA into phosphatidic acid (PA or 1,2-diacyl-sn-glycerol 3-phosphate) by esterifying an acyl-group to the sn-2 position of the glycerol backbone. PA is then transferred to the inner mitochondrial membrane to continue cardiolipin synthesis. Fourth, magnesium-dependent phosphatidate cytidylyltransferase catalyzes the conversion of PA into CDP-diacylglycerol. Fifth, CDP-diacylglycerol--glycerol-3-phosphate 3-phosphatidyltransferase synthesizes phosphatidylglycerophosphate (PGP). Sixth, phosphatidylglycerophosphatase and protein-tyrosine phosphatase dephosphorylates PGP to form phosphatidylglycerol (PG). Last, cardiolipin synthase catalyzes the synthesis of cardiolipin by transferring a phosphatidyl group from a second CDP-diacylglycerol to PG. It requires a divalent metal cation cofactor.

References:
PMID 15057822, PMID 22673903, PMID 15489334, PMID 15632090